One subsystem of Path2Models BMID000000140457, a genome-scale metabolic model of Clavibacter michiganensis subsp. sepedonicus (strain ATCC 33113 / JCM 9667): 17 reactions and 12 genes.
The model assigns no subsystems; reactions are grouped by the KEGG pathway of their KEGG reaction, so a group may be only a fragment of its pathway. Arrows are two-way because the pipeline did not curate directions.

1. 1-Deoxy-D-xylulose-5-phosphate pyruvate-lyase (carboxylating), EC 2.2.1.7
   H(+) + pyruvate + D-glyceraldehyde 3-phosphate <-> CO(2) + 1-deoxy-D-xylulose 5-phosphate(2-)  (intracellular)
   Genes: dxs [CMS_1644]

2. 1-Deoxy-D-xylulose-5-phosphate isomeroreductase, EC 1.1.1.267
   H(+) + NADPH + 1-deoxy-D-xylulose 5-phosphate(2-) <-> 2-C-methyl-D-erythritol 4-phosphate(2-) + NADP(+)  (intracellular)
   Genes: CMS_RS09200 [CMS_1853]

3. CTP: 2-C-Methyl-D-erythritol 4-phosphate cytidylyltransferase, EC 2.7.7.60
   H(+) + diphosphate(3-) + 4-CDP-2-C-methyl-D-erythritol(2-) <-> H(+) + 2-C-methyl-D-erythritol 4-phosphate(2-) + CTP(3-)  (intracellular)
   Genes: CMS_RS13525 [CMS_2745]

4. dimethyallyl diphosphate:NADP+ oxidoreductase, EC 1.17.1.2
   Dimethylallyl diphosphate + H2O + NADP(+) <-> H(+) + NADPH + 1-hydroxy-2-methyl-2-(E)-butenyl 4-diphosphate  (intracellular)
   Genes: CMS_RS11900 [CMS_2415]

5. (E)-4-hydroxy-3-methylbut-2-en-1-yl-diphosphate:oxidized ferredoxin oxidoreductase (hydrating), EC 1.17.7.1
   H(+) + 2-C-methyl-D-erythritol 2,4-cyclic diphosphate(2-) + 2 reduced ferredoxin <-> 2 oxidized ferredoxin + H2O + 1-hydroxy-2-methyl-2-(E)-butenyl 4-diphosphate  (intracellular)
   Genes: ispG [CMS_1849]

6. R08210, EC 1.17.1.2
   Dimethylallyl diphosphate + H2O + NAD(+) <-> H(+) + NADH(2-) + 1-hydroxy-2-methyl-2-(E)-butenyl 4-diphosphate  (intracellular)
   Genes: CMS_RS11900 [CMS_2415]

7. isopentenyl-diphosphate:NAD(P)+ oxidoreductase, EC 1.17.1.2
   H2O + NADP(+) + Isopentenyl diphosphate <-> H(+) + NADPH + 1-hydroxy-2-methyl-2-(E)-butenyl 4-diphosphate  (intracellular)
   Genes: CMS_RS11900 [CMS_2415]

8. isopentenyl-diphosphate:NAD+ oxidoreductase, EC 1.17.1.2
   H2O + NAD(+) + Isopentenyl diphosphate <-> H(+) + NADH(2-) + 1-hydroxy-2-methyl-2-(E)-butenyl 4-diphosphate  (intracellular)
   Genes: CMS_RS11900 [CMS_2415]

9. ATP:4-(Cytidine 5'-diphospho)-2-C-methyl-D-erythritol 2-phosphotransferase, EC 2.7.1.148
   H(+) + 4-CDP-2-C-methyl-D-erythritol 2-phosphate + ADP <-> 4-CDP-2-C-methyl-D-erythritol(2-) + ATP  (intracellular)
   Genes: CMS_RS11395 [CMS_2305]

10. 2-Phospho-4-(cytidine 5'-diphospho)-2-C-methyl-D-erythritol CMP-lyase (cyclizing), EC 4.6.1.12
   4-CDP-2-C-methyl-D-erythritol 2-phosphate <-> 2-C-methyl-D-erythritol 2,4-cyclic diphosphate(2-) + CMP  (intracellular)
   Genes: CMS_RS13525 [CMS_2745]

11. Isopentenyl-diphosphate delta3-delta2-isomerase, EC 5.3.3.2
   Dimethylallyl diphosphate <-> Isopentenyl diphosphate  (intracellular)
   Genes: idi [CMS_2609]

12. GPPSYN-RXN, EC 2.5.1.1, 2.5.1.10, 2.5.1.29
   Dimethylallyl diphosphate + Isopentenyl diphosphate <-> Geranyl diphosphate + diphosphate(3-)  (intracellular)
   Genes: CMS_RS06735 [CMS_1362] or CMS_RS12875 [CMS_2608]

13. Z-farnesyl diphosphate synthase, EC 2.5.1.68
   3 H(+) + Geranyl diphosphate + Isopentenyl diphosphate <-> diphosphate(3-) + (2Z,6E)-Farnesyl diphosphate  (intracellular)
   Genes: CMS_RS11940 [CMS_2423]

14. Geranyl-diphosphate:isopentenyl-diphosphate geranyltrans-transferase, EC 2.5.1.1, 2.5.1.10, 2.5.1.29
   Geranyl diphosphate + Isopentenyl diphosphate <-> diphosphate(3-) + Farnesyl diphosphate  (intracellular)
   Genes: CMS_RS06735 [CMS_1362] or CMS_RS12875 [CMS_2608]

15. (2E,6E)-farnesyl-diphosphate:isopentenyl-diphosphate cistransferase (adding 8 isopentenyl units), EC 2.5.1.31
   Farnesyl diphosphate + 8 Isopentenyl diphosphate <-> 8 diphosphate(3-) + Undecaprenyl diphosphate  (intracellular)
   Genes: CMS_RS08525 [CMS_1724]

16. trans,trans-Farnesyl-diphosphate:isopentenyl-diphosphate farnesyltranstransferase, EC 2.5.1.29
   Farnesyl diphosphate + Isopentenyl diphosphate <-> diphosphate(3-) + Geranylgeranyl diphosphate  (intracellular)
   Genes: CMS_RS06735 [CMS_1362] or CMS_RS12875 [CMS_2608]

17. (2E,6E)-farnesyl-diphosphate:isopentenyl-diphosphate farnesyltranstransferase (adding 4 isopentenyl units), EC 2.5.1.30
   Farnesyl diphosphate + 4 Isopentenyl diphosphate <-> 4 diphosphate(3-) + all-trans-Heptaprenyl diphosphate  (intracellular)
   Genes: CMS_RS14840 [CMS_3011]

Subsystem: Terpenoid backbone biosynthesis